Benzoate degradation in Methanosaeta concilii (strain ATCC 5969 / DSM 3671 / JCM 10134 / NBRC 103675 / OCM 69 / GP-6)
Subsystem of Path2Models BMID000000140970, a genome-scale metabolic model of Methanosaeta concilii (strain ATCC 5969 / DSM 3671 / JCM 10134 / NBRC 103675 / OCM 69 / GP-6). It holds 2 reactions and 4 genes.
The model assigns no subsystems; reactions are grouped by the KEGG pathway of their KEGG reaction, so a group may be only a fragment of its pathway. Arrows are two-way because the pipeline did not curate directions.

1. Acetyl-CoA:acetyl-CoA C-acetyltransferase, EC 2.3.1.16, 2.3.1.9
   CoA + acetoacetyl-CoA(4-) ⇌ 2 acetyl-CoA(4-)  (intracellular)
   Genes: MCON_RS04685

2. 4-Carboxymuconolactone carboxy-lyase, EC 4.1.1.44
   H(+) + 2-(carboxylatomethyl)-5-oxo-2,5-dihydro-2-furoate(2-) ⇌ CO(2) + 5-oxo-4,5-dihydro-2-furylacetate  (intracellular)
   Genes: MCON_RS10815 or MetaCyc_GHHN_2422_MONOMER or MetaCyc_GHHN_2110_MONOMER

Genes: MCON_RS04685, MCON_RS10815, MetaCyc_GHHN_2422_MONOMER, MetaCyc_GHHN_2110_MONOMER